One subsystem of AGORA2 Streptococcus agalactiae LMG 15085, a genome-scale metabolic model of Streptococcus agalactiae LMG 15085, version 2.01: 7 reactions and 14 genes.

reaction | equation | compartment | EC | gene rule | PMID
(2E,6E)-farnesyl-diphosphate diphosphate-lyase(alpha-farnesene-forming) | Farnesyl diphosphate ⇌ alpha-Farnesene + Diphosphate | cytosol | - | SAG0084_RS116080 or WP_001269902.1 | -
Hydroxymethylglutaryl CoA reductase (ir) | 2 proton + Hydroxymethylglutaryl-CoA + 2 Nicotinamide adenine dinucleotide - reduced → Coenzyme A + (R)-mevalonate + 2 Nicotinamide adenine dinucleotide | cytosol | 1.1.1.88 | SAG0084_RS115730 | -
Mevalonate Kinase (ATP) Cytosol | ATP + (R)-mevalonate → (R)-5-phosphonatomevalonate(3-) + ADP + proton | cytosol | - | (WP_000659719.1 or SAG0084_RS115775) or (WP_000164273.1 or SAG0084_RS113135) | -
Phosphomevalonate Kinase, Cytosol | (R)-5-phosphonatomevalonate(3-) + ATP → (R)-5-Diphosphomevalonate + ADP | cytosol | - | WP_000241524.1 or SAG0084_RS115765 | -
Diphosphomevalonate Decarboxylase, Cytosol | (R)-5-Diphosphomevalonate + ATP → ADP + Carbon dioxide + Isopentenyl diphosphate + hydrogenphosphate | cytosol | - | SAG0084_RS115770 or WP_000348822.1 | -
Isopentenyl-Diphosphate D-Isomerase | Isopentenyl diphosphate ⇌ Dimethylallyl diphosphate | cytosol | 5.3.3.2 | SAG0084_RS115760 | -
Hydroxymethylglutaryl CoA synthase | Coenzyme A + proton + Hydroxymethylglutaryl-CoA ⇌ Acetoacetyl-CoA + Acetyl-CoA + Water | cytosol | 2.3.3.10 | WP_001244947.1 or SAG0084_RS115725 | -

Subsystem: Squalene and cholesterol synthesis